modelSCE_PHO (edkerk/pcSecYeastSpecies): Reactions with no subsystem (part 87 of 121)
Organism: Saccharomyces cerevisiae S288C
21266 reactions and 874 genes.

18348. r_YER086W_peptide_translation
   2310 H2O + 1155 ATP + 1155 GTP + 41 Ala-tRNA(Ala) + 32 Arg-tRNA(Arg) + 26 Asn-tRNA(Asn) + 27 Asp-tRNA(Asp) + 5 Cys-tRNA(Cys) + 23 Gln-tRNA(Gln) + 34 Glu-tRNA(Glu) + 41 Gly-tRNA(Gly) + 18 His-tRNA(His) + 34 Ile-tRNA(Ile) + 55 Leu-tRNA(Leu) + 34 Lys-tRNA(Lys) + 11 Met-tRNA(Met) + 23 Phe-tRNA(Phe) + 27 Pro-tRNA(Pro) + 40 Ser-tRNA(Ser) + 30 Thr-tRNA(Thr) + Trp-tRNA(Trp) + 20 Tyr-tRNA(Tyr) + 55 Val-tRNA(Val) => 2310 H+ + 2310 phosphate + 1155 ADP + 1155 GDP + 41 tRNA(Ala) + 32 tRNA(Arg) + 26 tRNA(Asn) + 27 tRNA(Asp) + 5 tRNA(Cys) + 23 tRNA(Gln) + 34 tRNA(Glu) + 41 tRNA(Gly) + 18 tRNA(His) + 34 tRNA(Ile) + 55 tRNA(Leu) + 34 tRNA(Lys) + 11 tRNA(Met) + 23 tRNA(Phe) + 27 tRNA(Pro) + 40 tRNA(Ser) + 30 tRNA(Thr) + tRNA(Trp) + 20 tRNA(Tyr) + 55 tRNA(Val) + YER086W_peptide  (cytoplasm)

18349. r_YER087W_peptide_translation
   2310 H2O + 1155 ATP + 1155 GTP + 24 Ala-tRNA(Ala) + 28 Arg-tRNA(Arg) + 35 Asn-tRNA(Asn) + 41 Asp-tRNA(Asp) + 15 Cys-tRNA(Cys) + 22 Gln-tRNA(Gln) + 37 Glu-tRNA(Glu) + 36 Gly-tRNA(Gly) + 13 His-tRNA(His) + 38 Ile-tRNA(Ile) + 56 Leu-tRNA(Leu) + 50 Lys-tRNA(Lys) + 17 Met-tRNA(Met) + 23 Phe-tRNA(Phe) + 20 Pro-tRNA(Pro) + 45 Ser-tRNA(Ser) + 22 Thr-tRNA(Thr) + 10 Trp-tRNA(Trp) + 18 Tyr-tRNA(Tyr) + 27 Val-tRNA(Val) => 2310 H+ + 2310 phosphate + 1155 ADP + 1155 GDP + 24 tRNA(Ala) + 28 tRNA(Arg) + 35 tRNA(Asn) + 41 tRNA(Asp) + 15 tRNA(Cys) + 22 tRNA(Gln) + 37 tRNA(Glu) + 36 tRNA(Gly) + 13 tRNA(His) + 38 tRNA(Ile) + 56 tRNA(Leu) + 50 tRNA(Lys) + 17 tRNA(Met) + 23 tRNA(Phe) + 20 tRNA(Pro) + 45 tRNA(Ser) + 22 tRNA(Thr) + 10 tRNA(Trp) + 18 tRNA(Tyr) + 27 tRNA(Val) + YER087W_peptide  (cytoplasm)

18350. r_YER090W_peptide_translation
   2034 H2O + 1017 ATP + 1017 GTP + 34 Ala-tRNA(Ala) + 25 Arg-tRNA(Arg) + 22 Asn-tRNA(Asn) + 35 Asp-tRNA(Asp) + 6 Cys-tRNA(Cys) + 21 Gln-tRNA(Gln) + 32 Glu-tRNA(Glu) + 29 Gly-tRNA(Gly) + 12 His-tRNA(His) + 40 Ile-tRNA(Ile) + 45 Leu-tRNA(Leu) + 30 Lys-tRNA(Lys) + 12 Met-tRNA(Met) + 15 Phe-tRNA(Phe) + 29 Pro-tRNA(Pro) + 35 Ser-tRNA(Ser) + 31 Thr-tRNA(Thr) + 2 Trp-tRNA(Trp) + 22 Tyr-tRNA(Tyr) + 31 Val-tRNA(Val) => 2034 H+ + 2034 phosphate + 1017 ADP + 1017 GDP + 34 tRNA(Ala) + 25 tRNA(Arg) + 22 tRNA(Asn) + 35 tRNA(Asp) + 6 tRNA(Cys) + 21 tRNA(Gln) + 32 tRNA(Glu) + 29 tRNA(Gly) + 12 tRNA(His) + 40 tRNA(Ile) + 45 tRNA(Leu) + 30 tRNA(Lys) + 12 tRNA(Met) + 15 tRNA(Phe) + 29 tRNA(Pro) + 35 tRNA(Ser) + 31 tRNA(Thr) + 2 tRNA(Trp) + 22 tRNA(Tyr) + 31 tRNA(Val) + YER090W_peptide  (cytoplasm)

18351. r_YER091C_peptide_translation
   3074 H2O + 1537 ATP + 1537 GTP + 65 Ala-tRNA(Ala) + 33 Arg-tRNA(Arg) + 34 Asn-tRNA(Asn) + 48 Asp-tRNA(Asp) + 3 Cys-tRNA(Cys) + 30 Gln-tRNA(Gln) + 53 Glu-tRNA(Glu) + 42 Gly-tRNA(Gly) + 12 His-tRNA(His) + 46 Ile-tRNA(Ile) + 69 Leu-tRNA(Leu) + 61 Lys-tRNA(Lys) + 10 Met-tRNA(Met) + 38 Phe-tRNA(Phe) + 38 Pro-tRNA(Pro) + 48 Ser-tRNA(Ser) + 43 Thr-tRNA(Thr) + 9 Trp-tRNA(Trp) + 25 Tyr-tRNA(Tyr) + 61 Val-tRNA(Val) => 3074 H+ + 3074 phosphate + 1537 ADP + 1537 GDP + 65 tRNA(Ala) + 33 tRNA(Arg) + 34 tRNA(Asn) + 48 tRNA(Asp) + 3 tRNA(Cys) + 30 tRNA(Gln) + 53 tRNA(Glu) + 42 tRNA(Gly) + 12 tRNA(His) + 46 tRNA(Ile) + 69 tRNA(Leu) + 61 tRNA(Lys) + 10 tRNA(Met) + 38 tRNA(Phe) + 38 tRNA(Pro) + 48 tRNA(Ser) + 43 tRNA(Thr) + 9 tRNA(Trp) + 25 tRNA(Tyr) + 61 tRNA(Val) + YER091C_peptide  (cytoplasm)

18352. r_YER099C_peptide_translation
   1278 H2O + 639 ATP + 639 GTP + 27 Ala-tRNA(Ala) + 15 Arg-tRNA(Arg) + 15 Asn-tRNA(Asn) + 23 Asp-tRNA(Asp) + 6 Cys-tRNA(Cys) + 8 Gln-tRNA(Gln) + 15 Glu-tRNA(Glu) + 19 Gly-tRNA(Gly) + 11 His-tRNA(His) + 29 Ile-tRNA(Ile) + 32 Leu-tRNA(Leu) + 17 Lys-tRNA(Lys) + 8 Met-tRNA(Met) + 8 Phe-tRNA(Phe) + 11 Pro-tRNA(Pro) + 23 Ser-tRNA(Ser) + 19 Thr-tRNA(Thr) + 8 Tyr-tRNA(Tyr) + 25 Val-tRNA(Val) => 1278 H+ + 1278 phosphate + 639 ADP + 639 GDP + 27 tRNA(Ala) + 15 tRNA(Arg) + 15 tRNA(Asn) + 23 tRNA(Asp) + 6 tRNA(Cys) + 8 tRNA(Gln) + 15 tRNA(Glu) + 19 tRNA(Gly) + 11 tRNA(His) + 29 tRNA(Ile) + 32 tRNA(Leu) + 17 tRNA(Lys) + 8 tRNA(Met) + 8 tRNA(Phe) + 11 tRNA(Pro) + 23 tRNA(Ser) + 19 tRNA(Thr) + 8 tRNA(Tyr) + 25 tRNA(Val) + YER099C_peptide  (cytoplasm)

18353. r_YER119C_peptide_translation
   1798 H2O + 899 ATP + 899 GTP + 41 Ala-tRNA(Ala) + 16 Arg-tRNA(Arg) + 15 Asn-tRNA(Asn) + 8 Asp-tRNA(Asp) + 10 Cys-tRNA(Cys) + 12 Gln-tRNA(Gln) + 13 Glu-tRNA(Glu) + 25 Gly-tRNA(Gly) + 10 His-tRNA(His) + 52 Ile-tRNA(Ile) + 61 Leu-tRNA(Leu) + 14 Lys-tRNA(Lys) + 15 Met-tRNA(Met) + 21 Phe-tRNA(Phe) + 21 Pro-tRNA(Pro) + 40 Ser-tRNA(Ser) + 22 Thr-tRNA(Thr) + 3 Trp-tRNA(Trp) + 15 Tyr-tRNA(Tyr) + 35 Val-tRNA(Val) => 1798 H+ + 1798 phosphate + 899 ADP + 899 GDP + 41 tRNA(Ala) + 16 tRNA(Arg) + 15 tRNA(Asn) + 8 tRNA(Asp) + 10 tRNA(Cys) + 12 tRNA(Gln) + 13 tRNA(Glu) + 25 tRNA(Gly) + 10 tRNA(His) + 52 tRNA(Ile) + 61 tRNA(Leu) + 14 tRNA(Lys) + 15 tRNA(Met) + 21 tRNA(Phe) + 21 tRNA(Pro) + 40 tRNA(Ser) + 22 tRNA(Thr) + 3 tRNA(Trp) + 15 tRNA(Tyr) + 35 tRNA(Val) + YER119C_peptide  (cytoplasm)

18354. r_YER141W_peptide_translation
   1950 H2O + 975 ATP + 975 GTP + 36 Ala-tRNA(Ala) + 27 Arg-tRNA(Arg) + 16 Asn-tRNA(Asn) + 9 Asp-tRNA(Asp) + 3 Cys-tRNA(Cys) + 15 Gln-tRNA(Gln) + 22 Glu-tRNA(Glu) + 31 Gly-tRNA(Gly) + 10 His-tRNA(His) + 30 Ile-tRNA(Ile) + 61 Leu-tRNA(Leu) + 35 Lys-tRNA(Lys) + 17 Met-tRNA(Met) + 23 Phe-tRNA(Phe) + 22 Pro-tRNA(Pro) + 42 Ser-tRNA(Ser) + 30 Thr-tRNA(Thr) + 15 Trp-tRNA(Trp) + 10 Tyr-tRNA(Tyr) + 33 Val-tRNA(Val) => 1950 H+ + 1950 phosphate + 975 ADP + 975 GDP + 36 tRNA(Ala) + 27 tRNA(Arg) + 16 tRNA(Asn) + 9 tRNA(Asp) + 3 tRNA(Cys) + 15 tRNA(Gln) + 22 tRNA(Glu) + 31 tRNA(Gly) + 10 tRNA(His) + 30 tRNA(Ile) + 61 tRNA(Leu) + 35 tRNA(Lys) + 17 tRNA(Met) + 23 tRNA(Phe) + 22 tRNA(Pro) + 42 tRNA(Ser) + 30 tRNA(Thr) + 15 tRNA(Trp) + 10 tRNA(Tyr) + 33 tRNA(Val) + YER141W_peptide  (cytoplasm)

18355. r_YER152C_peptide_translation
   1778 H2O + 889 ATP + 889 GTP + 32 Ala-tRNA(Ala) + 24 Arg-tRNA(Arg) + 26 Asn-tRNA(Asn) + 22 Asp-tRNA(Asp) + 6 Cys-tRNA(Cys) + 13 Gln-tRNA(Gln) + 25 Glu-tRNA(Glu) + 31 Gly-tRNA(Gly) + 10 His-tRNA(His) + 34 Ile-tRNA(Ile) + 40 Leu-tRNA(Leu) + 19 Lys-tRNA(Lys) + 14 Met-tRNA(Met) + 20 Phe-tRNA(Phe) + 23 Pro-tRNA(Pro) + 34 Ser-tRNA(Ser) + 33 Thr-tRNA(Thr) + 3 Trp-tRNA(Trp) + 20 Tyr-tRNA(Tyr) + 15 Val-tRNA(Val) => 1778 H+ + 1778 phosphate + 889 ADP + 889 GDP + 32 tRNA(Ala) + 24 tRNA(Arg) + 26 tRNA(Asn) + 22 tRNA(Asp) + 6 tRNA(Cys) + 13 tRNA(Gln) + 25 tRNA(Glu) + 31 tRNA(Gly) + 10 tRNA(His) + 34 tRNA(Ile) + 40 tRNA(Leu) + 19 tRNA(Lys) + 14 tRNA(Met) + 20 tRNA(Phe) + 23 tRNA(Pro) + 34 tRNA(Ser) + 33 tRNA(Thr) + 3 tRNA(Trp) + 20 tRNA(Tyr) + 15 tRNA(Val) + YER152C_peptide  (cytoplasm)

18356. r_YER163C_peptide_translation
   934 H2O + 467 ATP + 467 GTP + 16 Ala-tRNA(Ala) + 14 Arg-tRNA(Arg) + 12 Asn-tRNA(Asn) + 9 Asp-tRNA(Asp) + 8 Gln-tRNA(Gln) + 21 Glu-tRNA(Glu) + 15 Gly-tRNA(Gly) + 11 His-tRNA(His) + 16 Ile-tRNA(Ile) + 20 Leu-tRNA(Leu) + 8 Lys-tRNA(Lys) + 4 Met-tRNA(Met) + 4 Phe-tRNA(Phe) + 14 Pro-tRNA(Pro) + 12 Ser-tRNA(Ser) + 16 Thr-tRNA(Thr) + 2 Trp-tRNA(Trp) + 14 Tyr-tRNA(Tyr) + 17 Val-tRNA(Val) => 934 H+ + 934 phosphate + 467 ADP + 467 GDP + 16 tRNA(Ala) + 14 tRNA(Arg) + 12 tRNA(Asn) + 9 tRNA(Asp) + 8 tRNA(Gln) + 21 tRNA(Glu) + 15 tRNA(Gly) + 11 tRNA(His) + 16 tRNA(Ile) + 20 tRNA(Leu) + 8 tRNA(Lys) + 4 tRNA(Met) + 4 tRNA(Phe) + 14 tRNA(Pro) + 12 tRNA(Ser) + 16 tRNA(Thr) + 2 tRNA(Trp) + 14 tRNA(Tyr) + 17 tRNA(Val) + YER163C_peptide  (cytoplasm)

18357. r_YER170W_peptide_translation
   906 H2O + 453 ATP + 453 GTP + 12 Ala-tRNA(Ala) + 13 Arg-tRNA(Arg) + 6 Asn-tRNA(Asn) + 14 Asp-tRNA(Asp) + 9 Gln-tRNA(Gln) + 14 Glu-tRNA(Glu) + 15 Gly-tRNA(Gly) + 3 His-tRNA(His) + 14 Ile-tRNA(Ile) + 34 Leu-tRNA(Leu) + 18 Lys-tRNA(Lys) + 3 Met-tRNA(Met) + 5 Phe-tRNA(Phe) + 13 Pro-tRNA(Pro) + 17 Ser-tRNA(Ser) + 17 Thr-tRNA(Thr) + 2 Trp-tRNA(Trp) + 8 Tyr-tRNA(Tyr) + 9 Val-tRNA(Val) => 906 H+ + 906 phosphate + 453 ADP + 453 GDP + 12 tRNA(Ala) + 13 tRNA(Arg) + 6 tRNA(Asn) + 14 tRNA(Asp) + 9 tRNA(Gln) + 14 tRNA(Glu) + 15 tRNA(Gly) + 3 tRNA(His) + 14 tRNA(Ile) + 34 tRNA(Leu) + 18 tRNA(Lys) + 3 tRNA(Met) + 5 tRNA(Phe) + 13 tRNA(Pro) + 17 tRNA(Ser) + 17 tRNA(Thr) + 2 tRNA(Trp) + 8 tRNA(Tyr) + 9 tRNA(Val) + YER170W_peptide  (cytoplasm)

18358. r_YER174C_peptide_translation
   982 H2O + 491 ATP + 491 GTP + 18 Ala-tRNA(Ala) + 8 Arg-tRNA(Arg) + 9 Asn-tRNA(Asn) + 16 Asp-tRNA(Asp) + 2 Cys-tRNA(Cys) + 15 Gln-tRNA(Gln) + 26 Glu-tRNA(Glu) + 10 Gly-tRNA(Gly) + 3 His-tRNA(His) + 17 Ile-tRNA(Ile) + 19 Leu-tRNA(Leu) + 16 Lys-tRNA(Lys) + 5 Met-tRNA(Met) + 16 Phe-tRNA(Phe) + 11 Pro-tRNA(Pro) + 22 Ser-tRNA(Ser) + 10 Thr-tRNA(Thr) + 2 Trp-tRNA(Trp) + 4 Tyr-tRNA(Tyr) + 16 Val-tRNA(Val) => 982 H+ + 982 phosphate + 491 ADP + 491 GDP + 18 tRNA(Ala) + 8 tRNA(Arg) + 9 tRNA(Asn) + 16 tRNA(Asp) + 2 tRNA(Cys) + 15 tRNA(Gln) + 26 tRNA(Glu) + 10 tRNA(Gly) + 3 tRNA(His) + 17 tRNA(Ile) + 19 tRNA(Leu) + 16 tRNA(Lys) + 5 tRNA(Met) + 16 tRNA(Phe) + 11 tRNA(Pro) + 22 tRNA(Ser) + 10 tRNA(Thr) + 2 tRNA(Trp) + 4 tRNA(Tyr) + 16 tRNA(Val) + YER174C_peptide  (cytoplasm)

18359. r_YER175C_peptide_translation
   1202 H2O + 601 ATP + 601 GTP + 16 Ala-tRNA(Ala) + 15 Arg-tRNA(Arg) + 7 Asn-tRNA(Asn) + 28 Asp-tRNA(Asp) + 3 Cys-tRNA(Cys) + 12 Gln-tRNA(Gln) + 19 Glu-tRNA(Glu) + 14 Gly-tRNA(Gly) + 7 His-tRNA(His) + 16 Ile-tRNA(Ile) + 20 Leu-tRNA(Leu) + 27 Lys-tRNA(Lys) + 8 Met-tRNA(Met) + 17 Phe-tRNA(Phe) + 15 Pro-tRNA(Pro) + 24 Ser-tRNA(Ser) + 14 Thr-tRNA(Thr) + 7 Trp-tRNA(Trp) + 14 Tyr-tRNA(Tyr) + 17 Val-tRNA(Val) => 1202 H+ + 1202 phosphate + 601 ADP + 601 GDP + 16 tRNA(Ala) + 15 tRNA(Arg) + 7 tRNA(Asn) + 28 tRNA(Asp) + 3 tRNA(Cys) + 12 tRNA(Gln) + 19 tRNA(Glu) + 14 tRNA(Gly) + 7 tRNA(His) + 16 tRNA(Ile) + 20 tRNA(Leu) + 27 tRNA(Lys) + 8 tRNA(Met) + 17 tRNA(Phe) + 15 tRNA(Pro) + 24 tRNA(Ser) + 14 tRNA(Thr) + 7 tRNA(Trp) + 14 tRNA(Tyr) + 17 tRNA(Val) + YER175C_peptide  (cytoplasm)

18360. r_YER178W_peptide_translation
   1686 H2O + 843 ATP + 843 GTP + 40 Ala-tRNA(Ala) + 22 Arg-tRNA(Arg) + 10 Asn-tRNA(Asn) + 22 Asp-tRNA(Asp) + 7 Cys-tRNA(Cys) + 14 Gln-tRNA(Gln) + 26 Glu-tRNA(Glu) + 39 Gly-tRNA(Gly) + 8 His-tRNA(His) + 20 Ile-tRNA(Ile) + 33 Leu-tRNA(Leu) + 29 Lys-tRNA(Lys) + 18 Met-tRNA(Met) + 16 Phe-tRNA(Phe) + 18 Pro-tRNA(Pro) + 28 Ser-tRNA(Ser) + 24 Thr-tRNA(Thr) + 3 Trp-tRNA(Trp) + 21 Tyr-tRNA(Tyr) + 23 Val-tRNA(Val) => 1686 H+ + 1686 phosphate + 843 ADP + 843 GDP + 40 tRNA(Ala) + 22 tRNA(Arg) + 10 tRNA(Asn) + 22 tRNA(Asp) + 7 tRNA(Cys) + 14 tRNA(Gln) + 26 tRNA(Glu) + 39 tRNA(Gly) + 8 tRNA(His) + 20 tRNA(Ile) + 33 tRNA(Leu) + 29 tRNA(Lys) + 18 tRNA(Met) + 16 tRNA(Phe) + 18 tRNA(Pro) + 28 tRNA(Ser) + 24 tRNA(Thr) + 3 tRNA(Trp) + 21 tRNA(Tyr) + 23 tRNA(Val) + YER178W_peptide  (cytoplasm)

18361. r_YER183C_peptide_translation
   850 H2O + 425 ATP + 425 GTP + 12 Ala-tRNA(Ala) + 12 Arg-tRNA(Arg) + 3 Asn-tRNA(Asn) + 14 Asp-tRNA(Asp) + 5 Cys-tRNA(Cys) + 11 Gln-tRNA(Gln) + 13 Glu-tRNA(Glu) + 13 Gly-tRNA(Gly) + 12 His-tRNA(His) + 16 Ile-tRNA(Ile) + 19 Leu-tRNA(Leu) + 13 Lys-tRNA(Lys) + 9 Met-tRNA(Met) + 8 Phe-tRNA(Phe) + 10 Pro-tRNA(Pro) + 14 Ser-tRNA(Ser) + 7 Thr-tRNA(Thr) + Trp-tRNA(Trp) + 7 Tyr-tRNA(Tyr) + 13 Val-tRNA(Val) => 850 H+ + 850 phosphate + 425 ADP + 425 GDP + 12 tRNA(Ala) + 12 tRNA(Arg) + 3 tRNA(Asn) + 14 tRNA(Asp) + 5 tRNA(Cys) + 11 tRNA(Gln) + 13 tRNA(Glu) + 13 tRNA(Gly) + 12 tRNA(His) + 16 tRNA(Ile) + 19 tRNA(Leu) + 13 tRNA(Lys) + 9 tRNA(Met) + 8 tRNA(Phe) + 10 tRNA(Pro) + 14 tRNA(Ser) + 7 tRNA(Thr) + tRNA(Trp) + 7 tRNA(Tyr) + 13 tRNA(Val) + YER183C_peptide  (cytoplasm)

18362. r_YFL001W_peptide_translation
   1774 H2O + 887 ATP + 887 GTP + 25 Ala-tRNA(Ala) + 25 Arg-tRNA(Arg) + 30 Asn-tRNA(Asn) + 23 Asp-tRNA(Asp) + 9 Cys-tRNA(Cys) + 13 Gln-tRNA(Gln) + 28 Glu-tRNA(Glu) + 16 Gly-tRNA(Gly) + 8 His-tRNA(His) + 28 Ile-tRNA(Ile) + 36 Leu-tRNA(Leu) + 44 Lys-tRNA(Lys) + 12 Met-tRNA(Met) + 22 Phe-tRNA(Phe) + 20 Pro-tRNA(Pro) + 28 Ser-tRNA(Ser) + 25 Thr-tRNA(Thr) + 4 Trp-tRNA(Trp) + 16 Tyr-tRNA(Tyr) + 31 Val-tRNA(Val) => 1774 H+ + 1774 phosphate + 887 ADP + 887 GDP + 25 tRNA(Ala) + 25 tRNA(Arg) + 30 tRNA(Asn) + 23 tRNA(Asp) + 9 tRNA(Cys) + 13 tRNA(Gln) + 28 tRNA(Glu) + 16 tRNA(Gly) + 8 tRNA(His) + 28 tRNA(Ile) + 36 tRNA(Leu) + 44 tRNA(Lys) + 12 tRNA(Met) + 22 tRNA(Phe) + 20 tRNA(Pro) + 28 tRNA(Ser) + 25 tRNA(Thr) + 4 tRNA(Trp) + 16 tRNA(Tyr) + 31 tRNA(Val) + YFL001W_peptide  (cytoplasm)

18363. r_YFL011W_peptide_translation
   2190 H2O + 1095 ATP + 1095 GTP + 32 Ala-tRNA(Ala) + 25 Arg-tRNA(Arg) + 15 Asn-tRNA(Asn) + 14 Asp-tRNA(Asp) + 12 Cys-tRNA(Cys) + 15 Gln-tRNA(Gln) + 21 Glu-tRNA(Glu) + 53 Gly-tRNA(Gly) + 2 His-tRNA(His) + 50 Ile-tRNA(Ile) + 41 Leu-tRNA(Leu) + 23 Lys-tRNA(Lys) + 19 Met-tRNA(Met) + 41 Phe-tRNA(Phe) + 20 Pro-tRNA(Pro) + 45 Ser-tRNA(Ser) + 35 Thr-tRNA(Thr) + 13 Trp-tRNA(Trp) + 23 Tyr-tRNA(Tyr) + 48 Val-tRNA(Val) => 2190 H+ + 2190 phosphate + 1095 ADP + 1095 GDP + 32 tRNA(Ala) + 25 tRNA(Arg) + 15 tRNA(Asn) + 14 tRNA(Asp) + 12 tRNA(Cys) + 15 tRNA(Gln) + 21 tRNA(Glu) + 53 tRNA(Gly) + 2 tRNA(His) + 50 tRNA(Ile) + 41 tRNA(Leu) + 23 tRNA(Lys) + 19 tRNA(Met) + 41 tRNA(Phe) + 20 tRNA(Pro) + 45 tRNA(Ser) + 35 tRNA(Thr) + 13 tRNA(Trp) + 23 tRNA(Tyr) + 48 tRNA(Val) + YFL011W_peptide  (cytoplasm)

18364. r_YFL017C_peptide_translation
   642 H2O + 321 ATP + 321 GTP + 5 Ala-tRNA(Ala) + 5 Arg-tRNA(Arg) + 8 Asn-tRNA(Asn) + 10 Asp-tRNA(Asp) + 4 Cys-tRNA(Cys) + 6 Gln-tRNA(Gln) + 14 Glu-tRNA(Glu) + 13 Gly-tRNA(Gly) + 2 His-tRNA(His) + 17 Ile-tRNA(Ile) + 12 Leu-tRNA(Leu) + 14 Lys-tRNA(Lys) + 6 Met-tRNA(Met) + 5 Phe-tRNA(Phe) + 3 Pro-tRNA(Pro) + 5 Ser-tRNA(Ser) + 11 Thr-tRNA(Thr) + 2 Trp-tRNA(Trp) + 7 Tyr-tRNA(Tyr) + 11 Val-tRNA(Val) => 642 H+ + 642 phosphate + 321 ADP + 321 GDP + 5 tRNA(Ala) + 5 tRNA(Arg) + 8 tRNA(Asn) + 10 tRNA(Asp) + 4 tRNA(Cys) + 6 tRNA(Gln) + 14 tRNA(Glu) + 13 tRNA(Gly) + 2 tRNA(His) + 17 tRNA(Ile) + 12 tRNA(Leu) + 14 tRNA(Lys) + 6 tRNA(Met) + 5 tRNA(Phe) + 3 tRNA(Pro) + 5 tRNA(Ser) + 11 tRNA(Thr) + 2 tRNA(Trp) + 7 tRNA(Tyr) + 11 tRNA(Val) + YFL017C_peptide  (cytoplasm)

18365. r_YFL018C_peptide_translation
   2002 H2O + 1001 ATP + 1001 GTP + 45 Ala-tRNA(Ala) + 17 Arg-tRNA(Arg) + 25 Asn-tRNA(Asn) + 24 Asp-tRNA(Asp) + 5 Cys-tRNA(Cys) + 13 Gln-tRNA(Gln) + 38 Glu-tRNA(Glu) + 48 Gly-tRNA(Gly) + 14 His-tRNA(His) + 40 Ile-tRNA(Ile) + 37 Leu-tRNA(Leu) + 47 Lys-tRNA(Lys) + 10 Met-tRNA(Met) + 17 Phe-tRNA(Phe) + 15 Pro-tRNA(Pro) + 24 Ser-tRNA(Ser) + 27 Thr-tRNA(Thr) + Trp-tRNA(Trp) + 10 Tyr-tRNA(Tyr) + 43 Val-tRNA(Val) => 2002 H+ + 2002 phosphate + 1001 ADP + 1001 GDP + 45 tRNA(Ala) + 17 tRNA(Arg) + 25 tRNA(Asn) + 24 tRNA(Asp) + 5 tRNA(Cys) + 13 tRNA(Gln) + 38 tRNA(Glu) + 48 tRNA(Gly) + 14 tRNA(His) + 40 tRNA(Ile) + 37 tRNA(Leu) + 47 tRNA(Lys) + 10 tRNA(Met) + 17 tRNA(Phe) + 15 tRNA(Pro) + 24 tRNA(Ser) + 27 tRNA(Thr) + tRNA(Trp) + 10 tRNA(Tyr) + 43 tRNA(Val) + YFL018C_peptide  (cytoplasm)

18366. r_YFL022C_peptide_translation
   2018 H2O + 1009 ATP + 1009 GTP + 27 Ala-tRNA(Ala) + 19 Arg-tRNA(Arg) + 26 Asn-tRNA(Asn) + 35 Asp-tRNA(Asp) + Cys-tRNA(Cys) + 25 Gln-tRNA(Gln) + 38 Glu-tRNA(Glu) + 28 Gly-tRNA(Gly) + 12 His-tRNA(His) + 27 Ile-tRNA(Ile) + 58 Leu-tRNA(Leu) + 41 Lys-tRNA(Lys) + 15 Met-tRNA(Met) + 26 Phe-tRNA(Phe) + 20 Pro-tRNA(Pro) + 31 Ser-tRNA(Ser) + 30 Thr-tRNA(Thr) + 6 Trp-tRNA(Trp) + 15 Tyr-tRNA(Tyr) + 24 Val-tRNA(Val) => 2018 H+ + 2018 phosphate + 1009 ADP + 1009 GDP + 27 tRNA(Ala) + 19 tRNA(Arg) + 26 tRNA(Asn) + 35 tRNA(Asp) + tRNA(Cys) + 25 tRNA(Gln) + 38 tRNA(Glu) + 28 tRNA(Gly) + 12 tRNA(His) + 27 tRNA(Ile) + 58 tRNA(Leu) + 41 tRNA(Lys) + 15 tRNA(Met) + 26 tRNA(Phe) + 20 tRNA(Pro) + 31 tRNA(Ser) + 30 tRNA(Thr) + 6 tRNA(Trp) + 15 tRNA(Tyr) + 24 tRNA(Val) + YFL022C_peptide  (cytoplasm)

18367. r_YFL030W_peptide_translation
   1546 H2O + 773 ATP + 773 GTP + 33 Ala-tRNA(Ala) + 13 Arg-tRNA(Arg) + 14 Asn-tRNA(Asn) + 21 Asp-tRNA(Asp) + 6 Cys-tRNA(Cys) + 11 Gln-tRNA(Gln) + 15 Glu-tRNA(Glu) + 27 Gly-tRNA(Gly) + 10 His-tRNA(His) + 23 Ile-tRNA(Ile) + 37 Leu-tRNA(Leu) + 25 Lys-tRNA(Lys) + 8 Met-tRNA(Met) + 19 Phe-tRNA(Phe) + 18 Pro-tRNA(Pro) + 38 Ser-tRNA(Ser) + 20 Thr-tRNA(Thr) + 5 Trp-tRNA(Trp) + 10 Tyr-tRNA(Tyr) + 33 Val-tRNA(Val) => 1546 H+ + 1546 phosphate + 773 ADP + 773 GDP + 33 tRNA(Ala) + 13 tRNA(Arg) + 14 tRNA(Asn) + 21 tRNA(Asp) + 6 tRNA(Cys) + 11 tRNA(Gln) + 15 tRNA(Glu) + 27 tRNA(Gly) + 10 tRNA(His) + 23 tRNA(Ile) + 37 tRNA(Leu) + 25 tRNA(Lys) + 8 tRNA(Met) + 19 tRNA(Phe) + 18 tRNA(Pro) + 38 tRNA(Ser) + 20 tRNA(Thr) + 5 tRNA(Trp) + 10 tRNA(Tyr) + 33 tRNA(Val) + YFL030W_peptide  (cytoplasm)

18368. r_YFL045C_peptide_translation
   1022 H2O + 511 ATP + 511 GTP + 11 Ala-tRNA(Ala) + 13 Arg-tRNA(Arg) + 11 Asn-tRNA(Asn) + 16 Asp-tRNA(Asp) + 3 Cys-tRNA(Cys) + 7 Gln-tRNA(Gln) + 25 Glu-tRNA(Glu) + 20 Gly-tRNA(Gly) + 4 His-tRNA(His) + 14 Ile-tRNA(Ile) + 25 Leu-tRNA(Leu) + 19 Lys-tRNA(Lys) + 4 Met-tRNA(Met) + 20 Phe-tRNA(Phe) + 8 Pro-tRNA(Pro) + 15 Ser-tRNA(Ser) + 14 Thr-tRNA(Thr) + 2 Trp-tRNA(Trp) + 9 Tyr-tRNA(Tyr) + 15 Val-tRNA(Val) => 1022 H+ + 1022 phosphate + 511 ADP + 511 GDP + 11 tRNA(Ala) + 13 tRNA(Arg) + 11 tRNA(Asn) + 16 tRNA(Asp) + 3 tRNA(Cys) + 7 tRNA(Gln) + 25 tRNA(Glu) + 20 tRNA(Gly) + 4 tRNA(His) + 14 tRNA(Ile) + 25 tRNA(Leu) + 19 tRNA(Lys) + 4 tRNA(Met) + 20 tRNA(Phe) + 8 tRNA(Pro) + 15 tRNA(Ser) + 14 tRNA(Thr) + 2 tRNA(Trp) + 9 tRNA(Tyr) + 15 tRNA(Val) + YFL045C_peptide  (cytoplasm)

18369. r_YFL053W_peptide_translation
   2370 H2O + 1185 ATP + 1185 GTP + 73 Ala-tRNA(Ala) + 18 Arg-tRNA(Arg) + 18 Asn-tRNA(Asn) + 33 Asp-tRNA(Asp) + 2 Cys-tRNA(Cys) + 11 Gln-tRNA(Gln) + 38 Glu-tRNA(Glu) + 66 Gly-tRNA(Gly) + 12 His-tRNA(His) + 32 Ile-tRNA(Ile) + 55 Leu-tRNA(Leu) + 41 Lys-tRNA(Lys) + 13 Met-tRNA(Met) + 13 Phe-tRNA(Phe) + 25 Pro-tRNA(Pro) + 41 Ser-tRNA(Ser) + 32 Thr-tRNA(Thr) + 3 Trp-tRNA(Trp) + 22 Tyr-tRNA(Tyr) + 44 Val-tRNA(Val) => 2370 H+ + 2370 phosphate + 1185 ADP + 1185 GDP + 73 tRNA(Ala) + 18 tRNA(Arg) + 18 tRNA(Asn) + 33 tRNA(Asp) + 2 tRNA(Cys) + 11 tRNA(Gln) + 38 tRNA(Glu) + 66 tRNA(Gly) + 12 tRNA(His) + 32 tRNA(Ile) + 55 tRNA(Leu) + 41 tRNA(Lys) + 13 tRNA(Met) + 13 tRNA(Phe) + 25 tRNA(Pro) + 41 tRNA(Ser) + 32 tRNA(Thr) + 3 tRNA(Trp) + 22 tRNA(Tyr) + 44 tRNA(Val) + YFL053W_peptide  (cytoplasm)

18370. r_YFL054C_peptide_translation
   2590 H2O + 1295 ATP + 1295 GTP + 48 Ala-tRNA(Ala) + 33 Arg-tRNA(Arg) + 38 Asn-tRNA(Asn) + 29 Asp-tRNA(Asp) + 4 Cys-tRNA(Cys) + 16 Gln-tRNA(Gln) + 36 Glu-tRNA(Glu) + 64 Gly-tRNA(Gly) + 11 His-tRNA(His) + 36 Ile-tRNA(Ile) + 46 Leu-tRNA(Leu) + 36 Lys-tRNA(Lys) + 17 Met-tRNA(Met) + 26 Phe-tRNA(Phe) + 35 Pro-tRNA(Pro) + 65 Ser-tRNA(Ser) + 41 Thr-tRNA(Thr) + 13 Trp-tRNA(Trp) + 20 Tyr-tRNA(Tyr) + 33 Val-tRNA(Val) => 2590 H+ + 2590 phosphate + 1295 ADP + 1295 GDP + 48 tRNA(Ala) + 33 tRNA(Arg) + 38 tRNA(Asn) + 29 tRNA(Asp) + 4 tRNA(Cys) + 16 tRNA(Gln) + 36 tRNA(Glu) + 64 tRNA(Gly) + 11 tRNA(His) + 36 tRNA(Ile) + 46 tRNA(Leu) + 36 tRNA(Lys) + 17 tRNA(Met) + 26 tRNA(Phe) + 35 tRNA(Pro) + 65 tRNA(Ser) + 41 tRNA(Thr) + 13 tRNA(Trp) + 20 tRNA(Tyr) + 33 tRNA(Val) + YFL054C_peptide  (cytoplasm)

18371. r_YFL055W_peptide_translation
   2238 H2O + 1119 ATP + 1119 GTP + 56 Ala-tRNA(Ala) + 22 Arg-tRNA(Arg) + 22 Asn-tRNA(Asn) + 20 Asp-tRNA(Asp) + 5 Cys-tRNA(Cys) + 8 Gln-tRNA(Gln) + 21 Glu-tRNA(Glu) + 49 Gly-tRNA(Gly) + 9 His-tRNA(His) + 50 Ile-tRNA(Ile) + 59 Leu-tRNA(Leu) + 19 Lys-tRNA(Lys) + 7 Met-tRNA(Met) + 35 Phe-tRNA(Phe) + 24 Pro-tRNA(Pro) + 42 Ser-tRNA(Ser) + 25 Thr-tRNA(Thr) + 12 Trp-tRNA(Trp) + 27 Tyr-tRNA(Tyr) + 47 Val-tRNA(Val) => 2238 H+ + 2238 phosphate + 1119 ADP + 1119 GDP + 56 tRNA(Ala) + 22 tRNA(Arg) + 22 tRNA(Asn) + 20 tRNA(Asp) + 5 tRNA(Cys) + 8 tRNA(Gln) + 21 tRNA(Glu) + 49 tRNA(Gly) + 9 tRNA(His) + 50 tRNA(Ile) + 59 tRNA(Leu) + 19 tRNA(Lys) + 7 tRNA(Met) + 35 tRNA(Phe) + 24 tRNA(Pro) + 42 tRNA(Ser) + 25 tRNA(Thr) + 12 tRNA(Trp) + 27 tRNA(Tyr) + 47 tRNA(Val) + YFL055W_peptide  (cytoplasm)

18372. r_YFL058W_peptide_translation
   1366 H2O + 683 ATP + 683 GTP + 24 Ala-tRNA(Ala) + 11 Arg-tRNA(Arg) + 10 Asn-tRNA(Asn) + 19 Asp-tRNA(Asp) + 10 Cys-tRNA(Cys) + 14 Gln-tRNA(Gln) + 23 Glu-tRNA(Glu) + 23 Gly-tRNA(Gly) + 5 His-tRNA(His) + 21 Ile-tRNA(Ile) + 33 Leu-tRNA(Leu) + 34 Lys-tRNA(Lys) + 10 Met-tRNA(Met) + 13 Phe-tRNA(Phe) + 18 Pro-tRNA(Pro) + 15 Ser-tRNA(Ser) + 17 Thr-tRNA(Thr) + 4 Trp-tRNA(Trp) + 20 Tyr-tRNA(Tyr) + 17 Val-tRNA(Val) => 1366 H+ + 1366 phosphate + 683 ADP + 683 GDP + 24 tRNA(Ala) + 11 tRNA(Arg) + 10 tRNA(Asn) + 19 tRNA(Asp) + 10 tRNA(Cys) + 14 tRNA(Gln) + 23 tRNA(Glu) + 23 tRNA(Gly) + 5 tRNA(His) + 21 tRNA(Ile) + 33 tRNA(Leu) + 34 tRNA(Lys) + 10 tRNA(Met) + 13 tRNA(Phe) + 18 tRNA(Pro) + 15 tRNA(Ser) + 17 tRNA(Thr) + 4 tRNA(Trp) + 20 tRNA(Tyr) + 17 tRNA(Val) + YFL058W_peptide  (cytoplasm)

18373. r_YFL059W_peptide_translation
   1198 H2O + 599 ATP + 599 GTP + 34 Ala-tRNA(Ala) + 11 Arg-tRNA(Arg) + 7 Asn-tRNA(Asn) + 15 Asp-tRNA(Asp) + 5 Cys-tRNA(Cys) + 10 Gln-tRNA(Gln) + 26 Glu-tRNA(Glu) + 26 Gly-tRNA(Gly) + 6 His-tRNA(His) + 22 Ile-tRNA(Ile) + 23 Leu-tRNA(Leu) + 22 Lys-tRNA(Lys) + 13 Met-tRNA(Met) + 8 Phe-tRNA(Phe) + 11 Pro-tRNA(Pro) + 16 Ser-tRNA(Ser) + 14 Thr-tRNA(Thr) + 2 Trp-tRNA(Trp) + 3 Tyr-tRNA(Tyr) + 25 Val-tRNA(Val) => 1198 H+ + 1198 phosphate + 599 ADP + 599 GDP + 34 tRNA(Ala) + 11 tRNA(Arg) + 7 tRNA(Asn) + 15 tRNA(Asp) + 5 tRNA(Cys) + 10 tRNA(Gln) + 26 tRNA(Glu) + 26 tRNA(Gly) + 6 tRNA(His) + 22 tRNA(Ile) + 23 tRNA(Leu) + 22 tRNA(Lys) + 13 tRNA(Met) + 8 tRNA(Phe) + 11 tRNA(Pro) + 16 tRNA(Ser) + 14 tRNA(Thr) + 2 tRNA(Trp) + 3 tRNA(Tyr) + 25 tRNA(Val) + YFL059W_peptide  (cytoplasm)

18374. r_YFL060C_peptide_translation
   894 H2O + 447 ATP + 447 GTP + 17 Ala-tRNA(Ala) + 9 Arg-tRNA(Arg) + 13 Asn-tRNA(Asn) + 12 Asp-tRNA(Asp) + 5 Cys-tRNA(Cys) + 10 Gln-tRNA(Gln) + 14 Glu-tRNA(Glu) + 11 Gly-tRNA(Gly) + 7 His-tRNA(His) + 16 Ile-tRNA(Ile) + 20 Leu-tRNA(Leu) + 17 Lys-tRNA(Lys) + 4 Met-tRNA(Met) + 13 Phe-tRNA(Phe) + 7 Pro-tRNA(Pro) + 11 Ser-tRNA(Ser) + 10 Thr-tRNA(Thr) + 2 Trp-tRNA(Trp) + 6 Tyr-tRNA(Tyr) + 19 Val-tRNA(Val) => 894 H+ + 894 phosphate + 447 ADP + 447 GDP + 17 tRNA(Ala) + 9 tRNA(Arg) + 13 tRNA(Asn) + 12 tRNA(Asp) + 5 tRNA(Cys) + 10 tRNA(Gln) + 14 tRNA(Glu) + 11 tRNA(Gly) + 7 tRNA(His) + 16 tRNA(Ile) + 20 tRNA(Leu) + 17 tRNA(Lys) + 4 tRNA(Met) + 13 tRNA(Phe) + 7 tRNA(Pro) + 11 tRNA(Ser) + 10 tRNA(Thr) + 2 tRNA(Trp) + 6 tRNA(Tyr) + 19 tRNA(Val) + YFL060C_peptide  (cytoplasm)

18375. r_YFL061W_peptide_translation
   906 H2O + 453 ATP + 453 GTP + 18 Ala-tRNA(Ala) + 13 Arg-tRNA(Arg) + 12 Asn-tRNA(Asn) + 14 Asp-tRNA(Asp) + 3 Cys-tRNA(Cys) + 8 Gln-tRNA(Gln) + 11 Glu-tRNA(Glu) + 12 Gly-tRNA(Gly) + 6 His-tRNA(His) + 14 Ile-tRNA(Ile) + 19 Leu-tRNA(Leu) + 7 Lys-tRNA(Lys) + 4 Met-tRNA(Met) + 9 Phe-tRNA(Phe) + 11 Pro-tRNA(Pro) + 13 Ser-tRNA(Ser) + 20 Thr-tRNA(Thr) + 3 Trp-tRNA(Trp) + 9 Tyr-tRNA(Tyr) + 20 Val-tRNA(Val) => 906 H+ + 906 phosphate + 453 ADP + 453 GDP + 18 tRNA(Ala) + 13 tRNA(Arg) + 12 tRNA(Asn) + 14 tRNA(Asp) + 3 tRNA(Cys) + 8 tRNA(Gln) + 11 tRNA(Glu) + 12 tRNA(Gly) + 6 tRNA(His) + 14 tRNA(Ile) + 19 tRNA(Leu) + 7 tRNA(Lys) + 4 tRNA(Met) + 9 tRNA(Phe) + 11 tRNA(Pro) + 13 tRNA(Ser) + 20 tRNA(Thr) + 3 tRNA(Trp) + 9 tRNA(Tyr) + 20 tRNA(Val) + YFL061W_peptide  (cytoplasm)

18376. r_YFR015C_peptide_translation
   2838 H2O + 1419 ATP + 1419 GTP + 47 Ala-tRNA(Ala) + 39 Arg-tRNA(Arg) + 43 Asn-tRNA(Asn) + 50 Asp-tRNA(Asp) + 7 Cys-tRNA(Cys) + 18 Gln-tRNA(Gln) + 48 Glu-tRNA(Glu) + 43 Gly-tRNA(Gly) + 21 His-tRNA(His) + 34 Ile-tRNA(Ile) + 72 Leu-tRNA(Leu) + 41 Lys-tRNA(Lys) + 14 Met-tRNA(Met) + 34 Phe-tRNA(Phe) + 29 Pro-tRNA(Pro) + 37 Ser-tRNA(Ser) + 38 Thr-tRNA(Thr) + 8 Trp-tRNA(Trp) + 31 Tyr-tRNA(Tyr) + 55 Val-tRNA(Val) => 2838 H+ + 2838 phosphate + 1419 ADP + 1419 GDP + 47 tRNA(Ala) + 39 tRNA(Arg) + 43 tRNA(Asn) + 50 tRNA(Asp) + 7 tRNA(Cys) + 18 tRNA(Gln) + 48 tRNA(Glu) + 43 tRNA(Gly) + 21 tRNA(His) + 34 tRNA(Ile) + 72 tRNA(Leu) + 41 tRNA(Lys) + 14 tRNA(Met) + 34 tRNA(Phe) + 29 tRNA(Pro) + 37 tRNA(Ser) + 38 tRNA(Thr) + 8 tRNA(Trp) + 31 tRNA(Tyr) + 55 tRNA(Val) + YFR015C_peptide  (cytoplasm)

18377. r_YFR019W_peptide_translation
   9118 H2O + 4559 ATP + 4559 GTP + 93 Ala-tRNA(Ala) + 106 Arg-tRNA(Arg) + 184 Asn-tRNA(Asn) + 133 Asp-tRNA(Asp) + 26 Cys-tRNA(Cys) + 79 Gln-tRNA(Gln) + 130 Glu-tRNA(Glu) + 88 Gly-tRNA(Gly) + 60 His-tRNA(His) + 140 Ile-tRNA(Ile) + 190 Leu-tRNA(Leu) + 174 Lys-tRNA(Lys) + 43 Met-tRNA(Met) + 83 Phe-tRNA(Phe) + 106 Pro-tRNA(Pro) + 279 Ser-tRNA(Ser) + 165 Thr-tRNA(Thr) + 18 Trp-tRNA(Trp) + 79 Tyr-tRNA(Tyr) + 103 Val-tRNA(Val) => 9118 H+ + 9118 phosphate + 4559 ADP + 4559 GDP + 93 tRNA(Ala) + 106 tRNA(Arg) + 184 tRNA(Asn) + 133 tRNA(Asp) + 26 tRNA(Cys) + 79 tRNA(Gln) + 130 tRNA(Glu) + 88 tRNA(Gly) + 60 tRNA(His) + 140 tRNA(Ile) + 190 tRNA(Leu) + 174 tRNA(Lys) + 43 tRNA(Met) + 83 tRNA(Phe) + 106 tRNA(Pro) + 279 tRNA(Ser) + 165 tRNA(Thr) + 18 tRNA(Trp) + 79 tRNA(Tyr) + 103 tRNA(Val) + YFR019W_peptide  (cytoplasm)

18378. r_YFR025C_peptide_translation
   1346 H2O + 673 ATP + 673 GTP + 13 Ala-tRNA(Ala) + 10 Arg-tRNA(Arg) + 21 Asn-tRNA(Asn) + 21 Asp-tRNA(Asp) + 8 Cys-tRNA(Cys) + 14 Gln-tRNA(Gln) + 24 Glu-tRNA(Glu) + 14 Gly-tRNA(Gly) + 16 His-tRNA(His) + 23 Ile-tRNA(Ile) + 30 Leu-tRNA(Leu) + 21 Lys-tRNA(Lys) + 8 Met-tRNA(Met) + 16 Phe-tRNA(Phe) + 15 Pro-tRNA(Pro) + 25 Ser-tRNA(Ser) + 11 Thr-tRNA(Thr) + 3 Trp-tRNA(Trp) + 16 Tyr-tRNA(Tyr) + 27 Val-tRNA(Val) => 1346 H+ + 1346 phosphate + 673 ADP + 673 GDP + 13 tRNA(Ala) + 10 tRNA(Arg) + 21 tRNA(Asn) + 21 tRNA(Asp) + 8 tRNA(Cys) + 14 tRNA(Gln) + 24 tRNA(Glu) + 14 tRNA(Gly) + 16 tRNA(His) + 23 tRNA(Ile) + 30 tRNA(Leu) + 21 tRNA(Lys) + 8 tRNA(Met) + 16 tRNA(Phe) + 15 tRNA(Pro) + 25 tRNA(Ser) + 11 tRNA(Thr) + 3 tRNA(Trp) + 16 tRNA(Tyr) + 27 tRNA(Val) + YFR025C_peptide  (cytoplasm)

18379. r_YFR030W_peptide_translation
   4146 H2O + 2073 ATP + 2073 GTP + 81 Ala-tRNA(Ala) + 28 Arg-tRNA(Arg) + 52 Asn-tRNA(Asn) + 58 Asp-tRNA(Asp) + 2 Cys-tRNA(Cys) + 29 Gln-tRNA(Gln) + 77 Glu-tRNA(Glu) + 55 Gly-tRNA(Gly) + 15 His-tRNA(His) + 73 Ile-tRNA(Ile) + 102 Leu-tRNA(Leu) + 77 Lys-tRNA(Lys) + 6 Met-tRNA(Met) + 59 Phe-tRNA(Phe) + 50 Pro-tRNA(Pro) + 94 Ser-tRNA(Ser) + 49 Thr-tRNA(Thr) + 9 Trp-tRNA(Trp) + 38 Tyr-tRNA(Tyr) + 82 Val-tRNA(Val) => 4146 H+ + 4146 phosphate + 2073 ADP + 2073 GDP + 81 tRNA(Ala) + 28 tRNA(Arg) + 52 tRNA(Asn) + 58 tRNA(Asp) + 2 tRNA(Cys) + 29 tRNA(Gln) + 77 tRNA(Glu) + 55 tRNA(Gly) + 15 tRNA(His) + 73 tRNA(Ile) + 102 tRNA(Leu) + 77 tRNA(Lys) + 6 tRNA(Met) + 59 tRNA(Phe) + 50 tRNA(Pro) + 94 tRNA(Ser) + 49 tRNA(Thr) + 9 tRNA(Trp) + 38 tRNA(Tyr) + 82 tRNA(Val) + YFR030W_peptide  (cytoplasm)

18380. r_YFR033C_peptide_translation
   594 H2O + 297 ATP + 297 GTP + 10 Ala-tRNA(Ala) + 3 Arg-tRNA(Arg) + 3 Asn-tRNA(Asn) + 22 Asp-tRNA(Asp) + 2 Cys-tRNA(Cys) + 8 Gln-tRNA(Gln) + 36 Glu-tRNA(Glu) + 6 Gly-tRNA(Gly) + 7 His-tRNA(His) + 2 Ile-tRNA(Ile) + 11 Leu-tRNA(Leu) + 9 Lys-tRNA(Lys) + 3 Met-tRNA(Met) + 4 Phe-tRNA(Phe) + 3 Pro-tRNA(Pro) + 5 Thr-tRNA(Thr) + Trp-tRNA(Trp) + 4 Tyr-tRNA(Tyr) + 9 Val-tRNA(Val) => 594 H+ + 594 phosphate + 297 ADP + 297 GDP + 10 tRNA(Ala) + 3 tRNA(Arg) + 3 tRNA(Asn) + 22 tRNA(Asp) + 2 tRNA(Cys) + 8 tRNA(Gln) + 36 tRNA(Glu) + 6 tRNA(Gly) + 7 tRNA(His) + 2 tRNA(Ile) + 11 tRNA(Leu) + 9 tRNA(Lys) + 3 tRNA(Met) + 4 tRNA(Phe) + 3 tRNA(Pro) + 5 tRNA(Thr) + tRNA(Trp) + 4 tRNA(Tyr) + 9 tRNA(Val) + YFR033C_peptide  (cytoplasm)

18381. r_YFR044C_peptide_translation
   1930 H2O + 965 ATP + 965 GTP + 29 Ala-tRNA(Ala) + 11 Arg-tRNA(Arg) + 14 Asn-tRNA(Asn) + 35 Asp-tRNA(Asp) + 5 Cys-tRNA(Cys) + 16 Gln-tRNA(Gln) + 27 Glu-tRNA(Glu) + 38 Gly-tRNA(Gly) + 9 His-tRNA(His) + 30 Ile-tRNA(Ile) + 44 Leu-tRNA(Leu) + 40 Lys-tRNA(Lys) + 13 Met-tRNA(Met) + 23 Phe-tRNA(Phe) + 26 Pro-tRNA(Pro) + 44 Ser-tRNA(Ser) + 25 Thr-tRNA(Thr) + 5 Trp-tRNA(Trp) + 15 Tyr-tRNA(Tyr) + 33 Val-tRNA(Val) => 1930 H+ + 1930 phosphate + 965 ADP + 965 GDP + 29 tRNA(Ala) + 11 tRNA(Arg) + 14 tRNA(Asn) + 35 tRNA(Asp) + 5 tRNA(Cys) + 16 tRNA(Gln) + 27 tRNA(Glu) + 38 tRNA(Gly) + 9 tRNA(His) + 30 tRNA(Ile) + 44 tRNA(Leu) + 40 tRNA(Lys) + 13 tRNA(Met) + 23 tRNA(Phe) + 26 tRNA(Pro) + 44 tRNA(Ser) + 25 tRNA(Thr) + 5 tRNA(Trp) + 15 tRNA(Tyr) + 33 tRNA(Val) + YFR044C_peptide  (cytoplasm)

18382. r_YFR047C_peptide_translation
   1186 H2O + 593 ATP + 593 GTP + 22 Ala-tRNA(Ala) + 9 Arg-tRNA(Arg) + 15 Asn-tRNA(Asn) + 18 Asp-tRNA(Asp) + 9 Cys-tRNA(Cys) + 7 Gln-tRNA(Gln) + 19 Glu-tRNA(Glu) + 25 Gly-tRNA(Gly) + 7 His-tRNA(His) + 17 Ile-tRNA(Ile) + 31 Leu-tRNA(Leu) + 21 Lys-tRNA(Lys) + 8 Met-tRNA(Met) + 10 Phe-tRNA(Phe) + 8 Pro-tRNA(Pro) + 23 Ser-tRNA(Ser) + 15 Thr-tRNA(Thr) + 5 Trp-tRNA(Trp) + 8 Tyr-tRNA(Tyr) + 19 Val-tRNA(Val) => 1186 H+ + 1186 phosphate + 593 ADP + 593 GDP + 22 tRNA(Ala) + 9 tRNA(Arg) + 15 tRNA(Asn) + 18 tRNA(Asp) + 9 tRNA(Cys) + 7 tRNA(Gln) + 19 tRNA(Glu) + 25 tRNA(Gly) + 7 tRNA(His) + 17 tRNA(Ile) + 31 tRNA(Leu) + 21 tRNA(Lys) + 8 tRNA(Met) + 10 tRNA(Phe) + 8 tRNA(Pro) + 23 tRNA(Ser) + 15 tRNA(Thr) + 5 tRNA(Trp) + 8 tRNA(Tyr) + 19 tRNA(Val) + YFR047C_peptide  (cytoplasm)

18383. r_YFR053C_peptide_translation
   1946 H2O + 973 ATP + 973 GTP + 32 Ala-tRNA(Ala) + 18 Arg-tRNA(Arg) + 18 Asn-tRNA(Asn) + 36 Asp-tRNA(Asp) + 4 Cys-tRNA(Cys) + 15 Gln-tRNA(Gln) + 35 Glu-tRNA(Glu) + 42 Gly-tRNA(Gly) + 9 His-tRNA(His) + 33 Ile-tRNA(Ile) + 48 Leu-tRNA(Leu) + 39 Lys-tRNA(Lys) + 14 Met-tRNA(Met) + 17 Phe-tRNA(Phe) + 25 Pro-tRNA(Pro) + 24 Ser-tRNA(Ser) + 29 Thr-tRNA(Thr) + 4 Trp-tRNA(Trp) + 16 Tyr-tRNA(Tyr) + 28 Val-tRNA(Val) => 1946 H+ + 1946 phosphate + 973 ADP + 973 GDP + 32 tRNA(Ala) + 18 tRNA(Arg) + 18 tRNA(Asn) + 36 tRNA(Asp) + 4 tRNA(Cys) + 15 tRNA(Gln) + 35 tRNA(Glu) + 42 tRNA(Gly) + 9 tRNA(His) + 33 tRNA(Ile) + 48 tRNA(Leu) + 39 tRNA(Lys) + 14 tRNA(Met) + 17 tRNA(Phe) + 25 tRNA(Pro) + 24 tRNA(Ser) + 29 tRNA(Thr) + 4 tRNA(Trp) + 16 tRNA(Tyr) + 28 tRNA(Val) + YFR053C_peptide  (cytoplasm)

18384. r_YFR055W_peptide_translation
   1366 H2O + 683 ATP + 683 GTP + 25 Ala-tRNA(Ala) + 13 Arg-tRNA(Arg) + 9 Asn-tRNA(Asn) + 21 Asp-tRNA(Asp) + 4 Cys-tRNA(Cys) + 6 Gln-tRNA(Gln) + 20 Glu-tRNA(Glu) + 36 Gly-tRNA(Gly) + 9 His-tRNA(His) + 18 Ile-tRNA(Ile) + 44 Leu-tRNA(Leu) + 21 Lys-tRNA(Lys) + 10 Met-tRNA(Met) + 11 Phe-tRNA(Phe) + 14 Pro-tRNA(Pro) + 24 Ser-tRNA(Ser) + 22 Thr-tRNA(Thr) + 6 Trp-tRNA(Trp) + 9 Tyr-tRNA(Tyr) + 19 Val-tRNA(Val) => 1366 H+ + 1366 phosphate + 683 ADP + 683 GDP + 25 tRNA(Ala) + 13 tRNA(Arg) + 9 tRNA(Asn) + 21 tRNA(Asp) + 4 tRNA(Cys) + 6 tRNA(Gln) + 20 tRNA(Glu) + 36 tRNA(Gly) + 9 tRNA(His) + 18 tRNA(Ile) + 44 tRNA(Leu) + 21 tRNA(Lys) + 10 tRNA(Met) + 11 tRNA(Phe) + 14 tRNA(Pro) + 24 tRNA(Ser) + 22 tRNA(Thr) + 6 tRNA(Trp) + 9 tRNA(Tyr) + 19 tRNA(Val) + YFR055W_peptide  (cytoplasm)

18385. r_YGL001C_peptide_translation
   1402 H2O + 701 ATP + 701 GTP + 27 Ala-tRNA(Ala) + 11 Arg-tRNA(Arg) + 20 Asn-tRNA(Asn) + 28 Asp-tRNA(Asp) + 5 Cys-tRNA(Cys) + 10 Gln-tRNA(Gln) + 13 Glu-tRNA(Glu) + 26 Gly-tRNA(Gly) + 10 His-tRNA(His) + 26 Ile-tRNA(Ile) + 26 Leu-tRNA(Leu) + 26 Lys-tRNA(Lys) + 9 Met-tRNA(Met) + 16 Phe-tRNA(Phe) + 19 Pro-tRNA(Pro) + 15 Ser-tRNA(Ser) + 18 Thr-tRNA(Thr) + 6 Trp-tRNA(Trp) + 10 Tyr-tRNA(Tyr) + 29 Val-tRNA(Val) => 1402 H+ + 1402 phosphate + 701 ADP + 701 GDP + 27 tRNA(Ala) + 11 tRNA(Arg) + 20 tRNA(Asn) + 28 tRNA(Asp) + 5 tRNA(Cys) + 10 tRNA(Gln) + 13 tRNA(Glu) + 26 tRNA(Gly) + 10 tRNA(His) + 26 tRNA(Ile) + 26 tRNA(Leu) + 26 tRNA(Lys) + 9 tRNA(Met) + 16 tRNA(Phe) + 19 tRNA(Pro) + 15 tRNA(Ser) + 18 tRNA(Thr) + 6 tRNA(Trp) + 10 tRNA(Tyr) + 29 tRNA(Val) + YGL001C_peptide  (cytoplasm)

18386. r_YGL006W_peptide_translation
   4698 H2O + 2349 ATP + 2349 GTP + 76 Ala-tRNA(Ala) + 54 Arg-tRNA(Arg) + 73 Asn-tRNA(Asn) + 73 Asp-tRNA(Asp) + 17 Cys-tRNA(Cys) + 43 Gln-tRNA(Gln) + 64 Glu-tRNA(Glu) + 66 Gly-tRNA(Gly) + 13 His-tRNA(His) + 80 Ile-tRNA(Ile) + 119 Leu-tRNA(Leu) + 83 Lys-tRNA(Lys) + 29 Met-tRNA(Met) + 61 Phe-tRNA(Phe) + 39 Pro-tRNA(Pro) + 102 Ser-tRNA(Ser) + 62 Thr-tRNA(Thr) + 11 Trp-tRNA(Trp) + 25 Tyr-tRNA(Tyr) + 84 Val-tRNA(Val) => 4698 H+ + 4698 phosphate + 2349 ADP + 2349 GDP + 76 tRNA(Ala) + 54 tRNA(Arg) + 73 tRNA(Asn) + 73 tRNA(Asp) + 17 tRNA(Cys) + 43 tRNA(Gln) + 64 tRNA(Glu) + 66 tRNA(Gly) + 13 tRNA(His) + 80 tRNA(Ile) + 119 tRNA(Leu) + 83 tRNA(Lys) + 29 tRNA(Met) + 61 tRNA(Phe) + 39 tRNA(Pro) + 102 tRNA(Ser) + 62 tRNA(Thr) + 11 tRNA(Trp) + 25 tRNA(Tyr) + 84 tRNA(Val) + YGL006W_peptide  (cytoplasm)

18387. r_YGL008C_peptide_translation
   3678 H2O + 1839 ATP + 1839 GTP + 90 Ala-tRNA(Ala) + 33 Arg-tRNA(Arg) + 26 Asn-tRNA(Asn) + 59 Asp-tRNA(Asp) + 9 Cys-tRNA(Cys) + 27 Gln-tRNA(Gln) + 54 Glu-tRNA(Glu) + 76 Gly-tRNA(Gly) + 14 His-tRNA(His) + 64 Ile-tRNA(Ile) + 86 Leu-tRNA(Leu) + 48 Lys-tRNA(Lys) + 25 Met-tRNA(Met) + 38 Phe-tRNA(Phe) + 36 Pro-tRNA(Pro) + 59 Ser-tRNA(Ser) + 57 Thr-tRNA(Thr) + 15 Trp-tRNA(Trp) + 22 Tyr-tRNA(Tyr) + 81 Val-tRNA(Val) => 3678 H+ + 3678 phosphate + 1839 ADP + 1839 GDP + 90 tRNA(Ala) + 33 tRNA(Arg) + 26 tRNA(Asn) + 59 tRNA(Asp) + 9 tRNA(Cys) + 27 tRNA(Gln) + 54 tRNA(Glu) + 76 tRNA(Gly) + 14 tRNA(His) + 64 tRNA(Ile) + 86 tRNA(Leu) + 48 tRNA(Lys) + 25 tRNA(Met) + 38 tRNA(Phe) + 36 tRNA(Pro) + 59 tRNA(Ser) + 57 tRNA(Thr) + 15 tRNA(Trp) + 22 tRNA(Tyr) + 81 tRNA(Val) + YGL008C_peptide  (cytoplasm)

18388. r_YGL009C_peptide_translation
   3122 H2O + 1561 ATP + 1561 GTP + 61 Ala-tRNA(Ala) + 33 Arg-tRNA(Arg) + 29 Asn-tRNA(Asn) + 55 Asp-tRNA(Asp) + 11 Cys-tRNA(Cys) + 26 Gln-tRNA(Gln) + 55 Glu-tRNA(Glu) + 63 Gly-tRNA(Gly) + 17 His-tRNA(His) + 55 Ile-tRNA(Ile) + 58 Leu-tRNA(Leu) + 60 Lys-tRNA(Lys) + 16 Met-tRNA(Met) + 33 Phe-tRNA(Phe) + 40 Pro-tRNA(Pro) + 47 Ser-tRNA(Ser) + 48 Thr-tRNA(Thr) + 8 Trp-tRNA(Trp) + 17 Tyr-tRNA(Tyr) + 48 Val-tRNA(Val) => 3122 H+ + 3122 phosphate + 1561 ADP + 1561 GDP + 61 tRNA(Ala) + 33 tRNA(Arg) + 29 tRNA(Asn) + 55 tRNA(Asp) + 11 tRNA(Cys) + 26 tRNA(Gln) + 55 tRNA(Glu) + 63 tRNA(Gly) + 17 tRNA(His) + 55 tRNA(Ile) + 58 tRNA(Leu) + 60 tRNA(Lys) + 16 tRNA(Met) + 33 tRNA(Phe) + 40 tRNA(Pro) + 47 tRNA(Ser) + 48 tRNA(Thr) + 8 tRNA(Trp) + 17 tRNA(Tyr) + 48 tRNA(Val) + YGL009C_peptide  (cytoplasm)

18389. r_YGL012W_peptide_translation
   1898 H2O + 949 ATP + 949 GTP + 24 Ala-tRNA(Ala) + 12 Arg-tRNA(Arg) + 16 Asn-tRNA(Asn) + 15 Asp-tRNA(Asp) + 12 Cys-tRNA(Cys) + 15 Gln-tRNA(Gln) + 17 Glu-tRNA(Glu) + 30 Gly-tRNA(Gly) + 15 His-tRNA(His) + 28 Ile-tRNA(Ile) + 52 Leu-tRNA(Leu) + 30 Lys-tRNA(Lys) + 16 Met-tRNA(Met) + 39 Phe-tRNA(Phe) + 23 Pro-tRNA(Pro) + 16 Ser-tRNA(Ser) + 29 Thr-tRNA(Thr) + 20 Trp-tRNA(Trp) + 38 Tyr-tRNA(Tyr) + 27 Val-tRNA(Val) => 1898 H+ + 1898 phosphate + 949 ADP + 949 GDP + 24 tRNA(Ala) + 12 tRNA(Arg) + 16 tRNA(Asn) + 15 tRNA(Asp) + 12 tRNA(Cys) + 15 tRNA(Gln) + 17 tRNA(Glu) + 30 tRNA(Gly) + 15 tRNA(His) + 28 tRNA(Ile) + 52 tRNA(Leu) + 30 tRNA(Lys) + 16 tRNA(Met) + 39 tRNA(Phe) + 23 tRNA(Pro) + 16 tRNA(Ser) + 29 tRNA(Thr) + 20 tRNA(Trp) + 38 tRNA(Tyr) + 27 tRNA(Val) + YGL012W_peptide  (cytoplasm)

18390. r_YGL017W_peptide_translation
   2018 H2O + 1009 ATP + 1009 GTP + 25 Ala-tRNA(Ala) + 21 Arg-tRNA(Arg) + 25 Asn-tRNA(Asn) + 25 Asp-tRNA(Asp) + 15 Cys-tRNA(Cys) + 12 Gln-tRNA(Gln) + 42 Glu-tRNA(Glu) + 33 Gly-tRNA(Gly) + 12 His-tRNA(His) + 32 Ile-tRNA(Ile) + 42 Leu-tRNA(Leu) + 38 Lys-tRNA(Lys) + 18 Met-tRNA(Met) + 22 Phe-tRNA(Phe) + 25 Pro-tRNA(Pro) + 29 Ser-tRNA(Ser) + 21 Thr-tRNA(Thr) + 7 Trp-tRNA(Trp) + 32 Tyr-tRNA(Tyr) + 28 Val-tRNA(Val) => 2018 H+ + 2018 phosphate + 1009 ADP + 1009 GDP + 25 tRNA(Ala) + 21 tRNA(Arg) + 25 tRNA(Asn) + 25 tRNA(Asp) + 15 tRNA(Cys) + 12 tRNA(Gln) + 42 tRNA(Glu) + 33 tRNA(Gly) + 12 tRNA(His) + 32 tRNA(Ile) + 42 tRNA(Leu) + 38 tRNA(Lys) + 18 tRNA(Met) + 22 tRNA(Phe) + 25 tRNA(Pro) + 29 tRNA(Ser) + 21 tRNA(Thr) + 7 tRNA(Trp) + 32 tRNA(Tyr) + 28 tRNA(Val) + YGL017W_peptide  (cytoplasm)

18391. r_YGL022W_peptide_translation
   2878 H2O + 1439 ATP + 1439 GTP + 59 Ala-tRNA(Ala) + 32 Arg-tRNA(Arg) + 19 Asn-tRNA(Asn) + 38 Asp-tRNA(Asp) + 5 Cys-tRNA(Cys) + 14 Gln-tRNA(Gln) + 24 Glu-tRNA(Glu) + 46 Gly-tRNA(Gly) + 12 His-tRNA(His) + 57 Ile-tRNA(Ile) + 72 Leu-tRNA(Leu) + 32 Lys-tRNA(Lys) + 23 Met-tRNA(Met) + 53 Phe-tRNA(Phe) + 26 Pro-tRNA(Pro) + 51 Ser-tRNA(Ser) + 43 Thr-tRNA(Thr) + 21 Trp-tRNA(Trp) + 37 Tyr-tRNA(Tyr) + 55 Val-tRNA(Val) => 2878 H+ + 2878 phosphate + 1439 ADP + 1439 GDP + 59 tRNA(Ala) + 32 tRNA(Arg) + 19 tRNA(Asn) + 38 tRNA(Asp) + 5 tRNA(Cys) + 14 tRNA(Gln) + 24 tRNA(Glu) + 46 tRNA(Gly) + 12 tRNA(His) + 57 tRNA(Ile) + 72 tRNA(Leu) + 32 tRNA(Lys) + 23 tRNA(Met) + 53 tRNA(Phe) + 26 tRNA(Pro) + 51 tRNA(Ser) + 43 tRNA(Thr) + 21 tRNA(Trp) + 37 tRNA(Tyr) + 55 tRNA(Val) + YGL022W_peptide  (cytoplasm)

18392. r_YGL026C_peptide_translation
   2834 H2O + 1417 ATP + 1417 GTP + 64 Ala-tRNA(Ala) + 28 Arg-tRNA(Arg) + 26 Asn-tRNA(Asn) + 40 Asp-tRNA(Asp) + 7 Cys-tRNA(Cys) + 27 Gln-tRNA(Gln) + 42 Glu-tRNA(Glu) + 66 Gly-tRNA(Gly) + 19 His-tRNA(His) + 34 Ile-tRNA(Ile) + 62 Leu-tRNA(Leu) + 44 Lys-tRNA(Lys) + 12 Met-tRNA(Met) + 32 Phe-tRNA(Phe) + 31 Pro-tRNA(Pro) + 43 Ser-tRNA(Ser) + 46 Thr-tRNA(Thr) + 5 Trp-tRNA(Trp) + 19 Tyr-tRNA(Tyr) + 61 Val-tRNA(Val) => 2834 H+ + 2834 phosphate + 1417 ADP + 1417 GDP + 64 tRNA(Ala) + 28 tRNA(Arg) + 26 tRNA(Asn) + 40 tRNA(Asp) + 7 tRNA(Cys) + 27 tRNA(Gln) + 42 tRNA(Glu) + 66 tRNA(Gly) + 19 tRNA(His) + 34 tRNA(Ile) + 62 tRNA(Leu) + 44 tRNA(Lys) + 12 tRNA(Met) + 32 tRNA(Phe) + 31 tRNA(Pro) + 43 tRNA(Ser) + 46 tRNA(Thr) + 5 tRNA(Trp) + 19 tRNA(Tyr) + 61 tRNA(Val) + YGL026C_peptide  (cytoplasm)

18393. r_YGL027C_peptide_translation
   3338 H2O + 1669 ATP + 1669 GTP + 36 Ala-tRNA(Ala) + 33 Arg-tRNA(Arg) + 48 Asn-tRNA(Asn) + 52 Asp-tRNA(Asp) + 8 Cys-tRNA(Cys) + 32 Gln-tRNA(Gln) + 71 Glu-tRNA(Glu) + 50 Gly-tRNA(Gly) + 18 His-tRNA(His) + 52 Ile-tRNA(Ile) + 78 Leu-tRNA(Leu) + 51 Lys-tRNA(Lys) + 20 Met-tRNA(Met) + 49 Phe-tRNA(Phe) + 37 Pro-tRNA(Pro) + 60 Ser-tRNA(Ser) + 36 Thr-tRNA(Thr) + 19 Trp-tRNA(Trp) + 41 Tyr-tRNA(Tyr) + 43 Val-tRNA(Val) => 3338 H+ + 3338 phosphate + 1669 ADP + 1669 GDP + 36 tRNA(Ala) + 33 tRNA(Arg) + 48 tRNA(Asn) + 52 tRNA(Asp) + 8 tRNA(Cys) + 32 tRNA(Gln) + 71 tRNA(Glu) + 50 tRNA(Gly) + 18 tRNA(His) + 52 tRNA(Ile) + 78 tRNA(Leu) + 51 tRNA(Lys) + 20 tRNA(Met) + 49 tRNA(Phe) + 37 tRNA(Pro) + 60 tRNA(Ser) + 36 tRNA(Thr) + 19 tRNA(Trp) + 41 tRNA(Tyr) + 43 tRNA(Val) + YGL027C_peptide  (cytoplasm)